One subsystem of output_orthofinder_from_HS (PaulineGHG/aucomana), a genome-scale metabolic model of an organism or community that the file does not name: 4 reactions and 6 genes.

1. D-alanyl-D-alanine carboxypeptidase/D-alanyl-D-alanine-endopeptidase
   a nascent peptidoglycan with (L-alanyl-γ-D-glutamyl-meso-2,6-diaminopimeloyl-D-alanyl-D-alanine) pentapeptide + H2O → a nascent peptidoglycan with (L-alanyl-γ-D-glutamyl-meso-2,6-diaminopimeloyl-D-alanine) tetrapeptide + D-alanine  (cytosol)
   Genes: (SF0789) or (SF3222)

2. muramoyltetrapeptide carboxypeptidase
   H2O + a nascent peptidoglycan with (L-alanyl-γ-D-glutamyl-meso-2,6-diaminopimeloyl-D-alanine) tetrapeptide → a nascent peptidoglycan with (L-alanyl-γ-D-glutamyl-meso-2,6-diaminopimelate) tripeptide + D-alanine  (cytosol)
   Genes: SF1182

3. peptidoglycan synthetase FtsI
   a nascent peptidoglycan with (L-alanyl-γ-D-glutamyl-meso-2,6-diaminopimeloyl-D-alanyl-D-alanine) pentapeptide + ditrans,octacis-undecaprenyldiphospho-[(N-acetyl-β-D-glucosaminyl)-(1,4)-]-N-acetyl-α-D-muramoyl-L-alanyl-γ-D-glutamyl-meso-2,6-diaminopimeloyl-D-alanyl-D-alanine → a nascent peptidoglycan with (L-alanyl-γ-D-glutamyl-meso-2,6-diaminopimeloyl-D-alanyl-D-alanine) pentapeptide + di-trans,octa-cis-undecaprenyl diphosphate  (cytosol)
   Genes: (SF0081) or (SF0141)

4. peptidoglycan transpeptidase (Gram-negative bacteria)
   a peptidoglycan with (L-alanyl-γ-D-glutamyl-meso-2,6-diaminopimeloyl-D-alanine) tetrapeptide + a nascent peptidoglycan with (L-alanyl-γ-D-glutamyl-meso-2,6-diaminopimeloyl-D-alanyl-D-alanine) pentapeptide → a nascent peptidoglycan with D,D cross-links (meso-diaminopimelate containing) + D-alanine  (cytosol)
   Genes: (SF3222) or (SF0789) or (SF0646)

Subsystem: peptidoglycan maturation (meso-diaminopimelate containing)